EMBL GEMs Bifidobacterium angulatum DSM 20098 JCM 7096: Tyrosine, Tryptophan, and Phenylalanine Metabolism
Organism: Bifidobacterium angulatum DSM 20098 JCM 7096
20 reactions and 18 genes.
The model file names no subsystems; reactions are grouped by the subsystem or pathway that their identifiers have in BiGG, VMH, KEGG or MetaCyc, so a group may be only a fragment of its pathway.

- D-Erythrose 4-phosphate + H2O + Phosphoenolpyruvate → 2-Dehydro-3-deoxy-D-arabino-heptonate 7-phosphate + Phosphate in the cytosol. 3-deoxy-D-arabino-heptulosonate 7-phosphate synthetase (EC 2.5.1.54), encoded by BBAG_RS01580 or BBAG_RS01245.
- 2-Dehydro-3-deoxy-D-arabino-heptonate 7-phosphate → 3-Dehydroquinate + Phosphate in the cytosol. 3-dehydroquinate synthase (EC 4.2.3.4), encoded by BBAG_RS04435.
- 3-Dehydroquinate → 3-Dehydroshikimate + H2O in the cytosol. 3-dehydroquinate dehydratase, irreversible (EC 4.2.1.10), encoded by BBAG_RS04430 or eno.
- 3-Dehydroshikimate + H+ + NADPH ⇌ NADP+ + Shikimate in the cytosol. Shikimate dehydrogenase (EC 1.1.1.282), encoded by WP_033508171.1.
- ATP + Shikimate → ADP + H+ + Shikimate 5-phosphate in the cytosol. Shikimate kinase (EC 2.7.1.71), no gene assigned.
- Phosphoenolpyruvate + Shikimate 5-phosphate ⇌ 5-O-(1-Carboxyvinyl)-3-phosphoshikimate + Phosphate in the cytosol. 3-phosphoshikimate 1-carboxyvinyltransferase (EC 2.5.1.19), encoded by aroA.
- 5-O-(1-Carboxyvinyl)-3-phosphoshikimate → Chorismate + Phosphate in the cytosol. Chorismate synthase (EC 4.2.3.5), encoded by aroC.
- Chorismate + L-Glutamine → Anthranilate + L-Glutamate + H+ + Pyruvate in the cytosol. Anthranilate synthase (EC 4.1.3.27), encoded by BBAG_RS04270.
- Anthranilate + 5-Phospho-alpha-D-ribose 1-diphosphate → Diphosphate + N-(5-Phospho-D-ribosyl)anthranilate in the cytosol. Anthranilate phosphoribosyltransferase (EC 2.4.2.18), encoded by trpD.
- N-(5-Phospho-D-ribosyl)anthranilate → 1-(2-Carboxyphenylamino)-1-deoxy-D-ribulose 5-phosphate in the cytosol. Phosphoribosylanthranilate isomerase (irreversible) (EC 5.3.1.24), encoded by priA.
- 1-(2-Carboxyphenylamino)-1-deoxy-D-ribulose 5-phosphate + H+ → C'-(3-Indolyl)-glycerol 3-phosphate + CO2 + H2O in the cytosol. Indole-3-glycerol-phosphate synthase (EC 4.1.1.48), no gene assigned.
- C'-(3-Indolyl)-glycerol 3-phosphate + L-Serine → Glyceraldehyde 3-phosphate + H2O + L-Tryptophan in the cytosol. Tryptophan synthase (indoleglycerol phosphate) (EC 4.2.1.20), encoded by BBAG_RS04265 and trpA.
- C'-(3-Indolyl)-glycerol 3-phosphate → Glyceraldehyde 3-phosphate + Indole in the cytosol. Tryptophan synthase (indoleglycerol phosphate) (EC 4.2.1.20), encoded by BBAG_RS04265 and trpA.
- Indole + L-Serine → H2O + L-Tryptophan in the cytosol. Tryptophan synthase (indole) (EC 4.2.1.20), encoded by BBAG_RS04265 and trpA.
- 2-Oxoglutarate + L-Phenylalanine ⇌ L-Glutamate + Phenylpyruvate in the cytosol. Phenylalanine transaminase (EC 2.6.1.9), encoded by WP_003825547.1 or BBAG_RS07115.
- 2-Oxoglutarate + L-Tyrosine ⇌ 3-(4-Hydroxyphenyl)pyruvate + L-Glutamate in the cytosol. Tyrosine transaminase (EC 2.6.1.1, 2.6.1.5, 2.6.1.57), encoded by WP_003825547.1 or BBAG_RS07115.
- Chorismate → Prephenate in the cytosol. Chorismate mutase (EC 5.4.99.5), encoded by BBAG_RS00485 or BBAG_RS02995.
- NAD+ + Prephenate → 3-(4-Hydroxyphenyl)pyruvate + CO2 + NADH in the cytosol. Prephenate dehydrogenase (EC 1.3.1.12), encoded by BBAG_RS00485 or BBAG_RS03000.
- H+ + Prephenate → CO2 + H2O + Phenylpyruvate in the cytosol. Prephenate dehydratase (EC 4.2.1.91), encoded by BBAG_RS02995.
- H+ + Indolepyruvate ⇌ CO2 + Indole 3 acetaldehyde in the cytosol. Indole 3 pyruvate decarboxylase (EC 4.1.1.74), no gene assigned.